Peptidoglycan biosynthesis in Synechococcus sp. (strain CC9311)
Subsystem of Path2Models BMID000000140655, a genome-scale metabolic model of Synechococcus sp. (strain CC9311). It holds 14 reactions and 20 genes.
The model assigns no subsystems; reactions are grouped by the KEGG pathway of their KEGG reaction, so a group may be only a fragment of its pathway. Arrows are two-way because the pipeline did not curate directions.

reaction | equation | compartment | EC | gene rule | PMID
UDP-N-acetylmuramoyl-L-alanyl-D-glutamyl-meso-2,6-diaminoheptanedioate:D-alanyl-D-alanine ligase(ADP-forming) | H(+) + UDP-N-acetylmuramoyl-L-alanyl-D-glutamyl-6-carboxy-L-lysyl-D-alanyl-D-alanine + ADP + phosphate <-> UDP-N-acetylmuramoyl-L-alanyl-D-gamma-glutamyl-meso-2,6-diaminoheptanedioate(4-) + ATP + D-alanyl-D-alanine | intracellular | 6.3.2.10, 6.3.2.15 | sync_1531 or MetaCyc_GIVP_1531_MONOMER | -
D-alanine:D-alanine ligase (ADP-forming) | H(+) + D-alanyl-D-alanine + ADP + phosphate <-> 2 D-alanine zwitterion + ATP | intracellular | 6.3.2.4 | sync_0734 or MetaCyc_GIVP_734_MONOMER | -
UDP-N-acetylmuramoyl-L-alanyl-D-glutamyl-L-lysine:alanyl-D-alanine ligase (ADP-forming) | H(+) + ADP + UDP-N-acetyl-alpha-D-muramoyl-L-alanyl-gamma-D-glutamyl-L-lysyl-D-alanyl-D-alanine + phosphate <-> ATP + D-alanyl-D-alanine + UDP-N-acetylmuramoyl-L-alanyl-D-gamma-glutamyl-L-lysine(3-) | intracellular | 6.3.2.10 | sync_1531 | -
UDP-N-acetylmuramoyl-L-alanyl-D-glutamate:(L)-meso-2,6-diaminoheptanedioate gamma-ligase (ADP-forming) | H(+) + UDP-N-acetylmuramoyl-L-alanyl-D-gamma-glutamyl-meso-2,6-diaminoheptanedioate(4-) + ADP + phosphate <-> ATP + meso-2,6-diaminopimelic acid dizwitterion + UDP-N-acetylmuramoyl-L-alanyl-D-glutamate(4-) | intracellular | 6.3.2.13 | sync_0632 or MetaCyc_GIVP_632_MONOMER | -
UDP-N-acetylmuramoyl-L-alanine:D-glutamate ligase(ADP-forming) | H(+) + ADP + phosphate + UDP-N-acetylmuramoyl-L-alanyl-D-glutamate(4-) <-> UDP-N-acetylmuramoyl-L-alaninate(3-) + ATP + D-glutamate | intracellular | 6.3.2.9 | sync_2260 or MetaCyc_GIVP_2260_MONOMER | -
UDP-N-acetylmuramate:L-alanine ligase (ADP-forming) | H(+) + UDP-N-acetylmuramoyl-L-alaninate(3-) + ADP + phosphate <-> ATP + L-alanine zwitterion + UDP-N-acetyl-alpha-D-muramate | intracellular | 6.3.2.8 | sync_0028 or MetaCyc_GIVP_28_MONOMER | -
UDP-N-acetylmuramate:NADP+ oxidoreductase | H(+) + NADH(2-) + UDP-N-acetyl-3-O-(1-carboxylatovinyl)-alpha-D-glucosamine <-> UDP-N-acetyl-alpha-D-muramate + NAD(+) | intracellular | 1.1.1.158 | sync_0027 | -
UDP-N-acetylmuramate:NADP+ oxidoreductase | H(+) + UDP-N-acetyl-3-O-(1-carboxylatovinyl)-alpha-D-glucosamine + NADPH <-> NADP(+) + UDP-N-acetyl-alpha-D-muramate | intracellular | 1.1.1.158 | sync_0027 or MetaCyc_GIVP_27_MONOMER | -
undecaprenyl-diphosphate phosphohydrolase | H2O + Undecaprenyl diphosphate <-> H(+) + ditrans,octacis-undecaprenyl phosphate + phosphate | intracellular | 3.6.1.27 | sync_2543 or MetaCyc_GIVP_2543_MONOMER | -
UDPMurAc(oyl-L-Ala-D-gamma-Glu-L-Lys-D-Ala-D-Ala):undecaprenyl-phosphate phospho-N-acetylmuramoyl-pentapeptide-transferase | undecaprenyldiphosphonato-N-acetylmuramoyl-L-alanyl-D-gamma-glutamyl-L-lysyl-D-alanyl-D-alanine + UMP(2-) <-> UDP-N-acetyl-alpha-D-muramoyl-L-alanyl-gamma-D-glutamyl-L-lysyl-D-alanyl-D-alanine + ditrans,octacis-undecaprenyl phosphate | intracellular | 2.7.8.13 | sync_2931 | -
UDP-N-acetylmuramoyl-L-alanyl-gamma-D-glutamyl-meso-2,6-diaminopimeloyl-D-alanyl-D-alanine:undecaprenyl-phosphate phospho-N-acetylmuramoyl-pentapeptide-transferase | UDP-N-acetylmuramoyl-L-alanyl-D-glutamyl-6-carboxy-L-lysyl-D-alanyl-D-alanine + ditrans,octacis-undecaprenyl phosphate <-> N-acetylmuramoyl-L-alanyl-D-glutamyl-meso-2,6-diaminopimelyl-D-alanyl-D-alanine-diphosphoundecaprenol + UMP(2-) | intracellular | 2.7.8.13 | sync_2931 or MetaCyc_GIVP_2932_MONOMER | -
UDP-N-acetyl-D-glucosamine:undecaprenyl-diphospho-N-acetylmuramoyl-L-alanyl-gamma-D-glutamyl-meso-2,6-diaminopimeloyl-D-alanyl-D-alanine 4-beta-N-acetylglucosaminlytransferase | H(+) + N-acetylmuramoyl-L-alanyl-D-glutamyl-meso-2,6-diaminopimelyl-D-alanyl-D-alanine-diphosphoundecaprenyl-N-acetylglucosamine + UDP <-> N-acetylmuramoyl-L-alanyl-D-glutamyl-meso-2,6-diaminopimelyl-D-alanyl-D-alanine-diphosphoundecaprenol + UDP-N-acetyl-alpha-D-glucosamine(2-) | intracellular | 2.4.1.227 | sync_2714 or MetaCyc_GIVP_2715_MONOMER | -
Phosphoenolpyruvate:UDP-N-acetyl-D-glucosamine 1-carboxyvinyl-transferase | UDP-N-acetyl-alpha-D-glucosamine(2-) + phosphoenolpyruvate <-> UDP-N-acetyl-3-O-(1-carboxylatovinyl)-alpha-D-glucosamine + phosphate | intracellular | 2.5.1.7 | sync_0746 or MetaCyc_GIVP_746_MONOMER | -
UDP-N-acetyl-D-glucosamine:N-acetyl-alpha-D-muramyl(oyl-L-Ala-gamma-D-Glu-L-Lys-D-Ala-D-Ala)-diphosphoundecaprenol 4-beta-N-acetylglucosaminlytransferase | H(+) + undecaprenyldiphosphonato-N-acetyl-(N-acetylglucosaminyl)muramoyl-L-alanyl-gamma-D-glutamyl-L-lysyl-D-alanyl-D-alanine + UDP <-> undecaprenyldiphosphonato-N-acetylmuramoyl-L-alanyl-D-gamma-glutamyl-L-lysyl-D-alanyl-D-alanine + UDP-N-acetyl-alpha-D-glucosamine(2-) | intracellular | 2.4.1.227 | sync_2714 or MetaCyc_GIVP_2715_MONOMER | -

Genes: sync_1531, MetaCyc_GIVP_1531_MONOMER, sync_0632, MetaCyc_GIVP_632_MONOMER, sync_0028, MetaCyc_GIVP_28_MONOMER, sync_2260, MetaCyc_GIVP_2260_MONOMER, sync_0734, MetaCyc_GIVP_734_MONOMER, sync_0746, MetaCyc_GIVP_746_MONOMER, sync_0027, MetaCyc_GIVP_27_MONOMER, sync_2543, MetaCyc_GIVP_2543_MONOMER, sync_2714, MetaCyc_GIVP_2715_MONOMER, sync_2931, MetaCyc_GIVP_2932_MONOMER